# Degradation of aromatic compounds - Streptomyces sp. VB1
KEGG pathway stvb01220
Organism: Streptomyces sp. VB1 (Prokaryotes > Bacteria > Actinomycetota > Streptomyces)
Genes are placed on KEGG's reference pathway by orthology. The organism may not use every step.
Only part of this genome's gene assignments is listed here.
Class: Pathway map

Reactions
* 4-Hydroxy-2-oxopentanoate => Pyruvate + Acetaldehyde. Acetaldehyde + Pyruvate <=> 4-Hydroxy-2-oxopentanoate (R00750, EC 4.1.3.39). Catalysed by 4-hydroxy 2-oxovalerate aldolase: dmpG (OH133_01970).
* trans-Cinnamate => cis-3-(3-Carboxyethenyl)-3,5-cyclohexadiene-1,2-diol. trans-Cinnamate + Oxygen + NADH + H+ <=> cis-3-(3-Carboxyethenyl)-3,5-cyclohexadiene-1,2-diol + NAD+ (R06783, EC 1.14.12.19). Catalysed by 3-phenylpropionate/trans-cinnamate dioxygenase ferredoxin component: OH133_29975.
* 4-Methylbenzyl alcohol => p-Tolualdehyde. 4-Methylbenzyl alcohol + NAD+ <=> p-Tolualdehyde + NADH + H+ (R05282, EC 1.1.1.90). Catalysed by aryl-alcohol dehydrogenase: OH133_34995.
* 2-Methylbenzyl alcohol => 2-Methylbenzaldehyde. 2-Methylbenzyl alcohol + NAD+ <=> 2-Methylbenzaldehyde + NADH + H+ (R05348, EC 1.1.1.90). Catalysed by aryl-alcohol dehydrogenase: OH133_34995.
* 3-Methylbenzyl alcohol => 3-Methylbenzaldehyde. 3-Methylbenzyl alcohol + NAD+ <=> 3-Methylbenzaldehyde + NADH + H+ (R05347, EC 1.1.1.90). Catalysed by aryl-alcohol dehydrogenase: OH133_34995.
* Benzyl alcohol => Benzaldehyde. Benzyl alcohol + NAD+ <=> Benzaldehyde + NADH + H+ (R01763, EC 1.1.1.90). Catalysed by aryl-alcohol dehydrogenase: OH133_34995.
* Phenylpropanoate => cis-3-(Carboxy-ethyl)-3,5-cyclo-hexadiene-1,2-diol. Phenylpropanoate + Oxygen + NADH + H+ <=> cis-3-(Carboxy-ethyl)-3,5-cyclo-hexadiene-1,2-diol + NAD+ (R06782, EC 1.14.12.19). Catalysed by 3-phenylpropionate/trans-cinnamate dioxygenase ferredoxin component: OH133_29975.
* 1-Hydroxymethylnaphthalene => 1-Naphthaldehyde. 1-Hydroxymethylnaphthalene + NAD+ <=> 1-Naphthaldehyde + NADH + H+ (R06917, EC 1.1.1.1). Catalysed by S-(hydroxymethyl)glutathione dehydrogenase / alcohol dehydrogenase: OH133_30960.
* (2-Naphthyl)methanol => 2-Naphthaldehyde. (2-Naphthyl)methanol + NAD+ <=> 2-Naphthaldehyde + NADH + H+ (R06927, EC 1.1.1.1). Catalysed by S-(hydroxymethyl)glutathione dehydrogenase / alcohol dehydrogenase: OH133_30960.
